Pathway: Porphyrin metabolism - Lawsonia intracellularis PHE/MN1-00
KEGG pathway lip00860
Organism: Lawsonia intracellularis PHE/MN1-00 (Prokaryotes > Bacteria > Thermodesulfobacteriota > Lawsonia)
The steps and any description are KEGG's general ones. This genome's genes are matched to them by orthology.
Class: Metabolism > Metabolism of cofactors and vitamins

Porphyrins are a group of chemical compounds with the backbone ring structure consisting of four linked pyrrole units. Metal complexes of porphyrins, as well as those of corrinoids with the one-carbon shorter ring structure, play important biological roles. They include iron-containing heme, magnesium-containing chlorophyll, nickel-containing coenzyme F430 and cobalt-containing cobamide (such as vitamin B12 coenzyme) as shown in this map.

Heme biosynthesis, archaea, siroheme => heme (module M00847, complete in this genome):
Step 1: Siroheme => 12,18-Didecarboxysiroheme. Siroheme <=> 12,18-Didecarboxysiroheme + 2 CO2 (R12000, EC 4.1.1.111). Catalysed by siroheme decarboxylase: nirD (LI0207), nirH (LI0907).
Step 2: 12,18-Didecarboxysiroheme <=> Fe-coproporphyrin III (R12001). Catalysed by Fe-coproporphyrin III synthase: LI0204.
Step 3: Fe-coproporphyrin III => Heme. Fe-coproporphyrin III + 2 S-Adenosyl-L-methionine <=> Heme + 2 CO2 + 2 5'-Deoxyadenosine + 2 L-Methionine (R12002, EC 1.3.98.6). Catalysed by AdoMet-dependent heme synthase: LI0206.

Siroheme biosynthesis, glutamyl-tRNA => siroheme (module M00846, partly present):
Step 1: L-Glutamyl-tRNA(Glu) => (S)-4-Amino-5-oxopentanoate. L-Glutamyl-tRNA(Glu) + NADPH + H+ <=> (S)-4-Amino-5-oxopentanoate + tRNA(Glu) + NADP+ (R04109, EC 1.2.1.70). Catalysed by glutamyl-tRNA reductase: hemA (LI0322).
Step 2: (S)-4-Amino-5-oxopentanoate => 5-Aminolevulinate. 5-Aminolevulinate <=> (S)-4-Amino-5-oxopentanoate (R02272, EC 5.4.3.8). Catalysed by glutamate-1-semialdehyde 2,1-aminomutase: hemL (LI0906).
Step 3: 5-Aminolevulinate => Porphobilinogen. 2 5-Aminolevulinate <=> Porphobilinogen + 2 H2O (R00036, EC 4.2.1.24). Catalysed by porphobilinogen synthase: hemB (LI0205).
Step 4: Porphobilinogen => Hydroxymethylbilane. 4 Porphobilinogen + H2O <=> Hydroxymethylbilane + 4 Ammonia (R00084, EC 2.5.1.61). Catalysed by hydroxymethylbilane synthase: hemC (LI1011).
Step 5: Hydroxymethylbilane => Uroporphyrinogen III. Hydroxymethylbilane <=> Uroporphyrinogen III + H2O (R03165, EC 4.2.1.75). Catalysed by uroporphyrinogen III methyltransferase / synthase: cysG (LI0117).
Step 6: Uroporphyrinogen III => Precorrin 2. 2 S-Adenosyl-L-methionine + Uroporphyrinogen III <=> 2 S-Adenosyl-L-homocysteine + Precorrin 2 (R03194, EC 2.1.1.107). Catalysed by uroporphyrinogen III methyltransferase / synthase: cysG.
Step 7: Precorrin 2 => Sirohydrochlorin. Precorrin 2 + NAD+ <=> Sirohydrochlorin + NADH + H+ (R03947, EC 1.3.1.76). Catalysed by precorrin-2 dehydrogenase: cysG (LI0320).
Step 8: Sirohydrochlorin => Siroheme. Reaction R02864. No gene is listed for this step.

Further reactions:
- Sirohydrochlorin => Cobalt-sirohydrochlorin. Sirohydrochlorin + Cobalt ion <=> Cobalt-sirohydrochlorin + 2 H+ (R05807, EC 4.99.1.3). Catalysed by sirohydrochlorin cobaltochelatase: LI1067.
- Hydrogenobyrinate a,c diamide => Cob(II)yrinate a,c diamide. Hydrogenobyrinate a,c diamide + Cobalt ion + ATP + H2O <=> Cob(II)yrinate a,c diamide + Orthophosphate + ADP + H+ (R05227, EC 6.6.1.2). Catalysed by cobaltochelatase CobS: LI0185.
- L-Glutamate => L-Glutamyl-tRNA(Glu). tRNA(Glu) + L-Glutamate + ATP <=> L-Glutamyl-tRNA(Glu) + Diphosphate + AMP (R05578, EC 6.1.1.17). Catalysed by glutamyl-tRNA synthetase: gltX (LI0462).
- Fe2+ => Fe3+. Oxygen + 4 Fe2+ + 4 H+ <=> 4 Fe3+ + 2 H2O (R00078, EC 1.16.3.1). Catalysed by bacterioferritin: bfr (LI0660).

Modules complete in this genome:
- Heme biosynthesis, archaea, siroheme => heme (M00847)
